A KEGG organism pathway
Organism: Oceanihabitans sp. IOP_32 (Prokaryotes > Bacteria > Bacteroidota > Oceanihabitans)
Projected from a reference pathway through KEGG orthologs, so not all of it need apply to this organism.
Only part of this genome's gene assignments is listed here.

Reaction sequence 1
1) L-Glutamate => L-Glutamyl-tRNA(Glu). tRNA(Glu) + L-Glutamate + ATP <=> L-Glutamyl-tRNA(Glu) + Diphosphate + AMP (R05578, EC 6.1.1.17). Catalysed by glutamyl-tRNA synthetase: FEZ18_06500.
2) L-Glutamyl-tRNA(Glu) => (S)-4-Amino-5-oxopentanoate. L-Glutamyl-tRNA(Glu) + NADPH + H+ <=> (S)-4-Amino-5-oxopentanoate + tRNA(Glu) + NADP+ (R04109, EC 1.2.1.70). Catalysed by glutamyl-tRNA reductase: hemA (FEZ18_05815).
3) (S)-4-Amino-5-oxopentanoate => 5-Aminolevulinate. 5-Aminolevulinate <=> (S)-4-Amino-5-oxopentanoate (R02272, EC 5.4.3.8). Catalysed by glutamate-1-semialdehyde 2,1-aminomutase: hemL (FEZ18_10205).
4) 5-Aminolevulinate => Porphobilinogen. 2 5-Aminolevulinate <=> Porphobilinogen + 2 H2O (R00036, EC 4.2.1.24). Catalysed by porphobilinogen synthase: hemB (FEZ18_05790).
5) Porphobilinogen => Hydroxymethylbilane. 4 Porphobilinogen + H2O <=> Hydroxymethylbilane + 4 Ammonia (R00084, EC 2.5.1.61). Catalysed by hydroxymethylbilane synthase: hemC (FEZ18_05810).
6) Hydroxymethylbilane => Uroporphyrinogen III. Hydroxymethylbilane <=> Uroporphyrinogen III + H2O (R03165, EC 4.2.1.75). Catalysed by uroporphyrinogen-III synthase: FEZ18_03930.
7) Uroporphyrinogen III => Coproporphyrinogen III. Uroporphyrinogen III <=> Coproporphyrinogen III + 4 CO2 (R03197, EC 4.1.1.37). Catalysed by uroporphyrinogen decarboxylase: hemE (FEZ18_05800).
8) Coproporphyrinogen III => Protoporphyrinogen IX. Coproporphyrinogen III + 2 S-Adenosyl-L-methionine <=> Protoporphyrinogen IX + 2 CO2 + 2 L-Methionine + 2 5'-Deoxyadenosine (R06895, EC 1.3.98.3). Catalysed by oxygen-independent coproporphyrinogen III oxidase: hemN (FEZ18_10555).
9) Protoporphyrinogen IX => Protoporphyrin. Protoporphyrinogen IX + 3 Quinone <=> Protoporphyrin + 3 Hydroquinone (R09489, EC 1.3.5.3). Catalysed by menaquinone-dependent protoporphyrinogen oxidase: hemG (FEZ18_12365).
10) Protoporphyrin => Heme. Protoporphyrin + Fe2+ <=> Heme + 2 H+ (R00310, EC 4.98.1.1). Catalysed by protoporphyrin/coproporphyrin ferrochelatase: FEZ18_05825.

Reaction sequence 2
1) UMP <=> UDP. ATP + UMP <=> ADP + UDP (R00158, EC 2.7.4.22). Catalysed by uridylate kinase: FEZ18_05965.
2) UDP <=> UTP. ATP + UDP <=> ADP + UTP (R00156, EC 2.7.4.6). Catalysed by nucleoside-diphosphate kinase: FEZ18_01560.
3) UTP => CTP. ATP + UTP + Ammonia <=> ADP + Orthophosphate + CTP (R00571, EC 6.3.4.2). Catalysed by CTP synthase: FEZ18_10980. Alternatively: ATP + UTP + L-Glutamine + H2O <=> ADP + Orthophosphate + CTP + L-Glutamate (R00573, EC 6.3.4.2). Catalysed by CTP synthase: FEZ18_10980.
4) CTP <=> CDP. ATP + CDP <=> ADP + CTP (R00570, EC 2.7.4.6). Catalysed by nucleoside-diphosphate kinase: FEZ18_01560.

Reaction sequence 3
1) L-Aspartate => Iminoaspartate. L-Aspartate + Oxygen <=> Iminoaspartate + Hydrogen peroxide (R00481, EC 1.4.3.16). Catalysed by L-aspartate oxidase: nadB (FEZ18_07475).
2) Iminoaspartate => Quinolinate. Quinolinate + 2 H2O + Orthophosphate <=> Iminoaspartate + Glycerone phosphate (R04292, EC 2.5.1.72). Catalysed by quinolinate synthase: nadA (FEZ18_07480).
3) Quinolinate => Nicotinate D-ribonucleotide. Nicotinate D-ribonucleotide + Diphosphate + CO2 <=> Quinolinate + 5-Phospho-alpha-D-ribose 1-diphosphate (R03348, EC 2.4.2.19). Catalysed by nicotinate-nucleotide pyrophosphorylase (carboxylating): nadC (FEZ18_02320).
4) Nicotinate D-ribonucleotide => Deamino-NAD+. ATP + Nicotinate D-ribonucleotide <=> Diphosphate + Deamino-NAD+ (R03005, EC 2.7.7.18). Catalysed by nicotinate-nucleotide adenylyltransferase: FEZ18_07080.
5) Deamino-NAD+ => NAD+. ATP + Deamino-NAD+ + Ammonia <=> AMP + Diphosphate + NAD+ (R00189, EC 6.3.1.5). Catalysed by NAD+ synthase: nadE (FEZ18_02680).

Reaction sequence 4
1) Pantothenate => D-4'-Phosphopantothenate. ATP + Pantothenate <=> ADP + D-4'-Phosphopantothenate (R03018, EC 2.7.1.33). Catalysed by type III pantothenate kinase: FEZ18_03725.
2) D-4'-Phosphopantothenate => (R)-4'-Phosphopantothenoyl-L-cysteine. CTP + D-4'-Phosphopantothenate + L-Cysteine <=> CMP + Diphosphate + (R)-4'-Phosphopantothenoyl-L-cysteine (R04231, EC 6.3.2.5). Catalysed by phosphopantothenoylcysteine decarboxylase / phosphopantothenate---cysteine ligase: coaBC (FEZ18_14535).
3) (R)-4'-Phosphopantothenoyl-L-cysteine => Pantetheine 4'-phosphate. (R)-4'-Phosphopantothenoyl-L-cysteine <=> Pantetheine 4'-phosphate + CO2 (R03269, EC 4.1.1.36). Catalysed by phosphopantothenoylcysteine decarboxylase / phosphopantothenate---cysteine ligase: coaBC.
4) Pantetheine 4'-phosphate => Dephospho-CoA. ATP + Pantetheine 4'-phosphate <=> Diphosphate + Dephospho-CoA (R03035, EC 2.7.7.3). Catalysed by pantetheine-phosphate adenylyltransferase: coaD (FEZ18_10275).
5) Dephospho-CoA => CoA. ATP + Dephospho-CoA <=> ADP + CoA (R00130, EC 2.7.1.24). Catalysed by dephospho-CoA kinase: FEZ18_14505.

Reaction sequence 5
1) IMP => N6-(1,2-Dicarboxyethyl)-AMP. GTP + IMP + L-Aspartate <=> GDP + Orthophosphate + N6-(1,2-Dicarboxyethyl)-AMP (R01135, EC 6.3.4.4). Catalysed by adenylosuccinate synthase: FEZ18_02350.
2) N6-(1,2-Dicarboxyethyl)-AMP => AMP. N6-(1,2-Dicarboxyethyl)-AMP <=> Fumarate + AMP (R01083, EC 4.3.2.2). Catalysed by adenylosuccinate lyase: purB (FEZ18_02445).
3) AMP => ADP. ATP + AMP <=> 2 ADP (R00127, EC 2.7.4.3). Catalysed by adenylate kinase: FEZ18_02730.
4) ADP => ATP. ATP + NDP <=> ADP + Nucleoside triphosphate (R00331, EC 2.7.4.6). Catalysed by nucleoside-diphosphate kinase: FEZ18_01560.

Reaction sequence 6
1) Tetrahydrofolate => 5,10-Methylenetetrahydrofolate. 5,10-Methylenetetrahydrofolate + Glycine + H2O <=> Tetrahydrofolate + L-Serine (R00945, EC 2.1.2.1). Catalysed by glycine hydroxymethyltransferase: FEZ18_11945.
2) 5,10-Methylenetetrahydrofolate <=> 5,10-Methenyltetrahydrofolate. 5,10-Methylenetetrahydrofolate + NADP+ <=> 5,10-Methenyltetrahydrofolate + NADPH (R01220, EC 1.5.1.5). Catalysed by methylenetetrahydrofolate dehydrogenase (NADP+) / methenyltetrahydrofolate cyclohydrolase: FEZ18_12870.
3) 5,10-Methenyltetrahydrofolate <=> 10-Formyltetrahydrofolate. 5,10-Methenyltetrahydrofolate + H2O <=> 10-Formyltetrahydrofolate + H+ (R01655, EC 3.5.4.9). Catalysed by methylenetetrahydrofolate dehydrogenase (NADP+) / methenyltetrahydrofolate cyclohydrolase: FEZ18_12870.
4) 10-Formyltetrahydrofolate => Tetrahydrofolate. Tetrahydrofolate + Formate + ATP <=> ADP + Orthophosphate + 10-Formyltetrahydrofolate (R00943, EC 6.3.4.3). Catalysed by formate--tetrahydrofolate ligase: FEZ18_01925.

Reaction sequence 7
1) Octanoyl-[acp] => [Lipoyl-carrier protein E2]-N6-octanoyl-L-lysine. Octanoyl-[acp] + Lipoyl-carrier protein E2 <=> [Lipoyl-carrier protein E2]-N6-octanoyl-L-lysine + Acyl-carrier protein (R12427, EC 2.3.1.181). Catalysed by lipoyl(octanoyl) transferase: lipB (FEZ18_10230).
2) [Lipoyl-carrier protein E2]-N6-octanoyl-L-lysine => Enzyme N6-(dihydrolipoyl)lysine. [Lipoyl-carrier protein E2]-N6-octanoyl-L-lysine + [Fe-S] cluster scaffold protein carrying a [4Fe-4S]2+ cluster + 2 S-Adenosyl-L-methionine + 2 Reduced [2Fe-2S] ferredoxin + 8 H+ <=> Enzyme N6-(dihydrolipoyl)lysine + [Fe-S] cluster scaffold protein + 2 Hydrogen sulfide + 4 Fe2+ + 2 L-Methionine + 2 5'-Deoxyadenosine + 2 Oxidized [2Fe-2S] ferredoxin (R12423, EC 2.8.1.8). Catalysed by lipoyl synthase: lipA (FEZ18_12400).
3) From the substrate of step 1: Octanoyl-[acp] => [Glycine cleavage system H]-N6-octanoyl-L-lysine. Octanoyl-[acp] + Glycine cleavage system H <=> [Glycine cleavage system H]-N6-octanoyl-L-lysine + Acyl-carrier protein (R12428, EC 2.3.1.181). Catalysed by lipoyl(octanoyl) transferase: lipB.
4) [Glycine cleavage system H]-N6-octanoyl-L-lysine => Dihydrolipoylprotein. [Glycine cleavage system H]-N6-octanoyl-L-lysine + [Fe-S] cluster scaffold protein carrying a [4Fe-4S]2+ cluster + 2 S-Adenosyl-L-methionine + 2 Reduced [2Fe-2S] ferredoxin + 8 H+ <=> Dihydrolipoylprotein + [Fe-S] cluster scaffold protein + 2 Hydrogen sulfide + 4 Fe2+ + 2 L-Methionine + 2 5'-Deoxyadenosine + 2 Oxidized [2Fe-2S] ferredoxin (R12424, EC 2.8.1.8). Catalysed by lipoyl synthase: lipA.

Reaction sequence 8 (genes listed for only part of it)
1) GTP => 2,5-Diamino-6-(5-phospho-D-ribosylamino)pyrimidin-4(3H)-one. GTP + 4 H2O <=> Formate + 2,5-Diamino-6-(5-phospho-D-ribosylamino)pyrimidin-4(3H)-one + 2 Orthophosphate (R00425, EC 3.5.4.25). Catalysed by 3,4-dihydroxy 2-butanone 4-phosphate synthase / GTP cyclohydrolase II: ribB (FEZ18_00710).
2) 2,5-Diamino-6-(5-phospho-D-ribosylamino)pyrimidin-4(3H)-one => 5-Amino-6-(5'-phosphoribosylamino)uracil. 2,5-Diamino-6-(5-phospho-D-ribosylamino)pyrimidin-4(3H)-one + H2O <=> 5-Amino-6-(5'-phosphoribosylamino)uracil + Ammonia (R03459, EC 3.5.4.26). Catalysed by diaminohydroxyphosphoribosylaminopyrimidine deaminase / 5-amino-6-(5-phosphoribosylamino)uracil reductase: ribD (FEZ18_14600).
3) 5-Amino-6-(5'-phosphoribosylamino)uracil => 5-Amino-6-(5'-phospho-D-ribitylamino)uracil. 5-Amino-6-(5'-phospho-D-ribitylamino)uracil + NADP+ <=> 5-Amino-6-(5'-phosphoribosylamino)uracil + NADPH + H+ (R03458, EC 1.1.1.193). Catalysed by diaminohydroxyphosphoribosylaminopyrimidine deaminase / 5-amino-6-(5-phosphoribosylamino)uracil reductase: ribD.
4) 5-Amino-6-(5'-phospho-D-ribitylamino)uracil => 5-Amino-6-(1-D-ribitylamino)uracil. Reaction R07280.
5) New starting compound: D-Ribulose 5-phosphate => L-3,4-Dihydroxybutan-2-one 4-phosphate. D-Ribulose 5-phosphate <=> L-3,4-Dihydroxybutan-2-one 4-phosphate + Formate (R07281, EC 4.1.99.12). Catalysed by 3,4-dihydroxy 2-butanone 4-phosphate synthase / GTP cyclohydrolase II: ribB.
6) 5-Amino-6-(1-D-ribitylamino)uracil + L-3,4-Dihydroxybutan-2-one 4-phosphate => 6,7-Dimethyl-8-(D-ribityl)lumazine. 5-Amino-6-(1-D-ribitylamino)uracil + L-3,4-Dihydroxybutan-2-one 4-phosphate <=> 6,7-Dimethyl-8-(D-ribityl)lumazine + 2 H2O + Orthophosphate (R04457, EC 2.5.1.78). Catalysed by 6,7-dimethyl-8-ribityllumazine synthase: FEZ18_10805.
7) 6,7-Dimethyl-8-(D-ribityl)lumazine => Riboflavin. 2 6,7-Dimethyl-8-(D-ribityl)lumazine <=> Riboflavin + 5-Amino-6-(1-D-ribitylamino)uracil (R00066, EC 2.5.1.9). Catalysed by riboflavin synthase: FEZ18_06885.
8) Riboflavin => FMN. ATP + Riboflavin <=> ADP + FMN (R00549, EC 2.7.1.26). Catalysed by riboflavin kinase / FMN adenylyltransferase: FEZ18_07155.
9) FMN => FAD. ATP + FMN <=> Diphosphate + FAD (R00161, EC 2.7.7.2). Catalysed by riboflavin kinase / FMN adenylyltransferase: FEZ18_07155.

Reaction sequence 9 (genes listed for only part of it)
1) Malonyl-[acyl-carrier protein] => Malonyl-[acp] methyl ester. Reaction R09543.
2) Malonyl-[acp] methyl ester => 3-Ketoglutaryl-[acp] methyl ester. Malonyl-[acp] methyl ester + Malonyl-[acyl-carrier protein] <=> 3-Ketoglutaryl-[acp] methyl ester + CO2 + Acyl-carrier protein (R10115, EC 2.3.1.179, 2.3.1.41). Catalysed by 3-oxoacyl-[acyl-carrier-protein] synthase I: FEZ18_06965; 3-oxoacyl-[acyl-carrier-protein] synthase II: fabF (FEZ18_07505).
3) 3-Ketoglutaryl-[acp] methyl ester => 3-Hydroxyglutaryl-[acp] methyl ester. 3-Ketoglutaryl-[acp] methyl ester + NADPH + H+ <=> 3-Hydroxyglutaryl-[acp] methyl ester + NADP+ (R10116, EC 1.1.1.100). Catalysed by 3-oxoacyl-[acyl-carrier protein] reductase: FEZ18_01895, FEZ18_08835, FEZ18_11745, fabG (FEZ18_13900).
4) 3-Hydroxyglutaryl-[acp] methyl ester => Enoylglutaryl-[acp] methyl ester. 3-Hydroxyglutaryl-[acp] methyl ester <=> Enoylglutaryl-[acp] methyl ester + H2O (R10117, EC 4.2.1.59). Catalysed by 3-hydroxyacyl-[acyl-carrier-protein] dehydratase: FEZ18_06960.
5) Enoylglutaryl-[acp] methyl ester => Glutaryl-[acp] methyl ester. Enoylglutaryl-[acp] methyl ester + NADPH + H+ <=> Glutaryl-[acp] methyl ester + NADP+ (R10118, EC 1.3.1.10). Catalysed by enoyl-[acyl-carrier protein] reductase I: FEZ18_14520.
6) Glutaryl-[acp] methyl ester => 3-Ketopimeloyl-[acp] methyl ester. Glutaryl-[acp] methyl ester + Malonyl-[acyl-carrier protein] <=> 3-Ketopimeloyl-[acp] methyl ester + CO2 + Acyl-carrier protein (R10119, EC 2.3.1.179, 2.3.1.41). Catalysed by 3-oxoacyl-[acyl-carrier-protein] synthase I: FEZ18_06965; 3-oxoacyl-[acyl-carrier-protein] synthase II: fabF.
7) 3-Ketopimeloyl-[acp] methyl ester => 3-Hydroxypimeloyl-[acp] methyl ester. 3-Ketopimeloyl-[acp] methyl ester + NADPH + H+ <=> 3-Hydroxypimeloyl-[acp] methyl ester + NADP+ (R10120, EC 1.1.1.100). Catalysed by 3-oxoacyl-[acyl-carrier protein] reductase: FEZ18_01895, FEZ18_08835, FEZ18_11745, fabG.
8) 3-Hydroxypimeloyl-[acp] methyl ester => Enoylpimeloyl-[acp] methyl ester. 3-Hydroxypimeloyl-[acp] methyl ester <=> Enoylpimeloyl-[acp] methyl ester + H2O (R10121, EC 4.2.1.59). Catalysed by 3-hydroxyacyl-[acyl-carrier-protein] dehydratase: FEZ18_06960.
9) Enoylpimeloyl-[acp] methyl ester => Pimeloyl-[acyl-carrier protein] methyl ester. Enoylpimeloyl-[acp] methyl ester + NADPH + H+ <=> Pimeloyl-[acyl-carrier protein] methyl ester + NADP+ (R10122, EC 1.3.1.10). Catalysed by enoyl-[acyl-carrier protein] reductase I: FEZ18_14520.
10) Pimeloyl-[acyl-carrier protein] methyl ester => Pimeloyl-[acyl-carrier protein]. Reaction R09725.

Reaction sequence 10 (genes listed for only part of it)
1) GTP => 2,5-Diamino-6-(5-phospho-D-ribosylamino)pyrimidin-4(3H)-one. Reaction R00425 (ribB), as in step 1 of reaction sequence 8.
2) 2,5-Diamino-6-(5-phospho-D-ribosylamino)pyrimidin-4(3H)-one => Dihydroneopterin phosphate. Reaction R11072.
3) Dihydroneopterin phosphate => 7,8-Dihydroneopterin. Reaction R04621.
4) 7,8-Dihydroneopterin => 6-(Hydroxymethyl)-7,8-dihydropterin. 7,8-Dihydroneopterin <=> Glycolaldehyde + 6-(Hydroxymethyl)-7,8-dihydropterin (R03504, EC 4.1.2.25). Catalysed by 7,8-dihydroneopterin aldolase/epimerase/oxygenase: folB (FEZ18_06475).
5) 6-(Hydroxymethyl)-7,8-dihydropterin => 6-Hydroxymethyl-7,8-dihydropterin diphosphate. Reaction R03503.
6) From the product of step 4: 6-(Hydroxymethyl)-7,8-dihydropterin => Dihydropteroate. 6-(Hydroxymethyl)-7,8-dihydropterin + 4-Aminobenzoate <=> Dihydropteroate + H2O (R03066, EC 2.5.1.15). Catalysed by dihydropteroate synthase: folP (FEZ18_09000).
7) From the product of step 5: 6-Hydroxymethyl-7,8-dihydropterin diphosphate => Dihydropteroate. 6-Hydroxymethyl-7,8-dihydropterin diphosphate + 4-Aminobenzoate <=> Diphosphate + Dihydropteroate (R03067, EC 2.5.1.15). Catalysed by dihydropteroate synthase: folP.
8) Dihydropteroate => Dihydrofolate. ATP + Dihydropteroate + L-Glutamate <=> ADP + Orthophosphate + Dihydrofolate (R02237, EC 6.3.2.12, 6.3.2.17). Catalysed by dihydrofolate synthase / folylpolyglutamate synthase: FEZ18_04495.
9) Dihydrofolate <=> Tetrahydrofolate. Tetrahydrofolate + NAD+ <=> Dihydrofolate + NADH + H+ (R00936, EC 1.5.1.3). Catalysed by dihydrofolate reductase: FEZ18_09775. Alternatively: Tetrahydrofolate + NADP+ <=> Dihydrofolate + NADPH + H+ (R00939, EC 1.5.1.3). Catalysed by dihydrofolate reductase: FEZ18_09775.

Reaction sequence 11 (genes listed for only part of it)
1) L-Tryptophan => L-Formylkynurenine. L-Tryptophan + Oxygen <=> L-Formylkynurenine (R00678, EC 1.13.11.11). Catalysed by tryptophan 2,3-dioxygenase: FEZ18_07745.
2) L-Formylkynurenine => L-Kynurenine. Reaction R01959.
3) L-Kynurenine => 3-Hydroxy-L-kynurenine. L-Kynurenine + Oxygen + NADPH + H+ <=> 3-Hydroxy-L-kynurenine + NADP+ + H2O (R01960, EC 1.14.13.9). Catalysed by kynurenine 3-monooxygenase: FEZ18_11760.
4) 3-Hydroxy-L-kynurenine => 3-Hydroxyanthranilate. 3-Hydroxy-L-kynurenine + H2O <=> 3-Hydroxyanthranilate + L-Alanine (R02668, EC 3.7.1.3). Catalysed by kynureninase: kynU (FEZ18_11765).
5) 3-Hydroxyanthranilate => 2-Amino-3-carboxymuconate semialdehyde. 3-Hydroxyanthranilate + Oxygen <=> 2-Amino-3-carboxymuconate semialdehyde (R02665, EC 1.13.11.6). Catalysed by 3-hydroxyanthranilate 3,4-dioxygenase: FEZ18_11740.
6) 2-Amino-3-carboxymuconate semialdehyde => Quinolinate. Quinolinate + H2O <=> 2-Amino-3-carboxymuconate semialdehyde (R04293). Non-enzymatic.
7) Quinolinate => Nicotinate D-ribonucleotide. Reaction R03348 (nadC), as in step 3 of reaction sequence 3.
8) Nicotinate D-ribonucleotide => Deamino-NAD+. Reaction R03005 (FEZ18_07080), as in step 4 of reaction sequence 3.
9) Deamino-NAD+ => NAD+. Reaction R00189 (nadE), as in step 5 of reaction sequence 3.

Reaction sequence 12
1) L-Glutamine => Carbamoyl phosphate. 2 ATP + L-Glutamine + HCO3- + H2O <=> 2 ADP + Orthophosphate + L-Glutamate + Carbamoyl phosphate (R00575, EC 6.3.5.5). Catalysed by carbamoyl-phosphate synthase large subunit: carB (FEZ18_02520), FEZ18_14290; carbamoyl-phosphate synthase small subunit: carA (FEZ18_02970).
2) Carbamoyl phosphate => N-Carbamoyl-L-aspartate. Carbamoyl phosphate + L-Aspartate <=> Orthophosphate + N-Carbamoyl-L-aspartate (R01397, EC 2.1.3.2). Catalysed by aspartate carbamoyltransferase catalytic subunit: FEZ18_12590.
3) N-Carbamoyl-L-aspartate => (S)-Dihydroorotate. (S)-Dihydroorotate + H2O <=> N-Carbamoyl-L-aspartate (R01993, EC 3.5.2.3). Catalysed by dihydroorotase: FEZ18_03915, FEZ18_13110.
4) (S)-Dihydroorotate => Orotate. (S)-Dihydroorotate + Quinone <=> Orotate + Hydroquinone (R01868, EC 1.3.5.2). Catalysed by dihydroorotate dehydrogenase: FEZ18_09390.
5) Orotate + 5-Phospho-alpha-D-ribose 1-diphosphate => Orotidine 5'-phosphate. Orotidine 5'-phosphate + Diphosphate <=> Orotate + 5-Phospho-alpha-D-ribose 1-diphosphate (R01870, EC 2.4.2.10). Catalysed by orotate phosphoribosyltransferase: FEZ18_12495.
6) Orotidine 5'-phosphate => UMP. Orotidine 5'-phosphate <=> UMP + CO2 (R00965, EC 4.1.1.23). Catalysed by orotidine-5'-phosphate decarboxylase: pyrF (FEZ18_10635).

Reaction sequence 13 (genes listed for only part of it)
1) Chorismate <=> Isochorismate. Reaction R01717.
2) Isochorismate => 2-Succinyl-5-enolpyruvyl-6-hydroxy-3-cyclohexene-1-carboxylate. Isochorismate + 2-Oxoglutarate <=> 2-Succinyl-5-enolpyruvyl-6-hydroxy-3-cyclohexene-1-carboxylate + CO2 (R08165, EC 2.2.1.9). Catalysed by 2-succinyl-5-enolpyruvyl-6-hydroxy-3-cyclohexene-1-carboxylate synthase: menD (FEZ18_13480).
3) 2-Succinyl-5-enolpyruvyl-6-hydroxy-3-cyclohexene-1-carboxylate => (1R,6R)-6-Hydroxy-2-succinylcyclohexa-2,4-diene-1-carboxylate. Reaction R08166.
4) (1R,6R)-6-Hydroxy-2-succinylcyclohexa-2,4-diene-1-carboxylate => 2-Succinylbenzoate. Reaction R04031.
5) 2-Succinylbenzoate => 2-Succinylbenzoyl-CoA. ATP + 2-Succinylbenzoate + CoA <=> AMP + Diphosphate + 2-Succinylbenzoyl-CoA (R04030, EC 6.2.1.26). Catalysed by o-succinylbenzoate---CoA ligase: FEZ18_13755.
6) 2-Succinylbenzoyl-CoA => 1,4-Dihydroxy-2-naphthoyl-CoA. 2-Succinylbenzoyl-CoA <=> 1,4-Dihydroxy-2-naphthoyl-CoA + H2O (R07263, EC 4.1.3.36). Catalysed by naphthoate synthase: FEZ18_13730.
7) 1,4-Dihydroxy-2-naphthoyl-CoA => 1,4-Dihydroxy-2-naphthoate. 1,4-Dihydroxy-2-naphthoyl-CoA + H2O <=> 1,4-Dihydroxy-2-naphthoate + CoA (R07262, EC 3.1.2.28). Catalysed by 1,4-dihydroxy-2-naphthoyl-CoA hydrolase: FEZ18_13470.
8) 1,4-Dihydroxy-2-naphthoate + all-trans-Polyprenyl diphosphate => Demethylmenaquinol. all-trans-Polyprenyl diphosphate + 1,4-Dihydroxy-2-naphthoate <=> Demethylmenaquinol + Diphosphate + CO2 (R10757, EC 2.5.1.74). Catalysed by 1,4-dihydroxy-2-naphthoate polyprenyltransferase: menA (FEZ18_13735).
9) Demethylmenaquinol => Menaquinol. Demethylmenaquinol + S-Adenosyl-L-methionine <=> Menaquinol + S-Adenosyl-L-homocysteine (R09736, EC 2.1.1.163). Catalysed by demethylmenaquinone methyltransferase / 2-methoxy-6-polyprenyl-1,4-benzoquinol methylase: ubiE (FEZ18_11650).

Reaction sequence 14 (genes listed for only part of it)
1) L-Valine <=> 3-Methyl-2-oxobutanoic acid. L-Valine + 2-Oxoglutarate <=> 3-Methyl-2-oxobutanoic acid + L-Glutamate (R01214, EC 2.6.1.42). Catalysed by branched-chain amino acid aminotransferase: FEZ18_01995, FEZ18_09355.
2) 3-Methyl-2-oxobutanoic acid => 2-Dehydropantoate. 5,10-Methylenetetrahydrofolate + 3-Methyl-2-oxobutanoic acid + H2O <=> Tetrahydrofolate + 2-Dehydropantoate (R01226, EC 2.1.2.11). Catalysed by 3-methyl-2-oxobutanoate hydroxymethyltransferase: panB (FEZ18_12740).
3) 2-Dehydropantoate => (R)-Pantoate. Reaction R02472.
4) New starting compound: L-Aspartate => beta-Alanine. L-Aspartate <=> beta-Alanine + CO2 (R00489, EC 4.1.1.11). Catalysed by aspartate 1-decarboxylase: FEZ18_07600.
5) (R)-Pantoate + beta-Alanine => Pantothenate. ATP + (R)-Pantoate + beta-Alanine <=> AMP + Diphosphate + Pantothenate (R02473, EC 6.3.2.1). Catalysed by pantoate--beta-alanine ligase: FEZ18_07605.

Further reactions
  Thiamin monophosphate => Thiamin diphosphate. ATP + Thiamin monophosphate <=> ADP + Thiamin diphosphate (R00617, EC 2.7.4.16). Catalysed by thiamine-monophosphate kinase: thiL (FEZ18_07890).
  2-Methoxy-6-all-trans-polyprenyl-1,4-benzoquinol => 5-Methoxy-2-methyl-3-(all-trans-polyprenyl)benzene-1,4-diol. S-Adenosyl-L-methionine + 2-Methoxy-6-all-trans-polyprenyl-1,4-benzoquinol <=> S-Adenosyl-L-homocysteine + 5-Methoxy-2-methyl-3-(all-trans-polyprenyl)benzene-1,4-diol (R09737, EC 2.1.1.201). Catalysed by demethylmenaquinone methyltransferase / 2-methoxy-6-polyprenyl-1,4-benzoquinol methylase: ubiE.
  Cob(II)yrinate a,c diamide => Adenosyl cobyrinate a,c diamide. 2 ATP + 2 Cob(II)yrinate a,c diamide + [Reduced NADPH---hemoprotein reductase] <=> 2 Triphosphate + 2 Adenosyl cobyrinate a,c diamide + [Oxidized NADPH---hemoprotein reductase] (R12184, EC 2.5.1.17). Catalysed by cob(I)alamin adenosyltransferase: FEZ18_11040.
  Coproporphyrin III => Fe-coproporphyrin III. Fe-coproporphyrin III + 2 H+ <=> Coproporphyrin III + Fe2+ (R11329, EC 4.99.1.9). Catalysed by protoporphyrin/coproporphyrin ferrochelatase: FEZ18_05825.
  Glycine => Iminoglycine. Glycine + Oxygen <=> Iminoglycine + Hydrogen peroxide (R07463, EC 1.4.3.19). Catalysed by glycine oxidase: FEZ18_09195.
  D-Fructose 6-phosphate => D-Mannose 6-phosphate. D-Mannose 6-phosphate <=> D-Fructose 6-phosphate (R00772, EC 5.3.1.8). Catalysed by mannose-6-phosphate isomerase: manA (FEZ18_02950).
  UDP-glucose => UDP-glucuronate. UDP-glucose + H2O + 2 NAD+ <=> UDP-glucuronate + 2 NADH + 2 H+ (R00286, EC 1.1.1.22). Catalysed by UDPglucose 6-dehydrogenase: FEZ18_06275.
  beta-D-Glucuronoside => D-Glucuronate. H2O + beta-D-Glucuronoside <=> D-Glucuronate + Alcohol (R01478, EC 3.2.1.31). Catalysed by beta-glucuronidase: FEZ18_04385.
  2-Oxo-3-hydroxy-4-phosphobutanoate <=> O-Phospho-4-hydroxy-L-threonine. O-Phospho-4-hydroxy-L-threonine + 2-Oxoglutarate <=> 2-Oxo-3-hydroxy-4-phosphobutanoate + L-Glutamate (R05085, EC 2.6.1.52). Catalysed by phosphoserine aminotransferase: serC (FEZ18_13190).
  3-Amino-2-oxopropyl phosphate => Pyridoxine phosphate. 3-Amino-2-oxopropyl phosphate + 1-Deoxy-D-xylulose 5-phosphate <=> Pyridoxine phosphate + Orthophosphate + 2 H2O (R05838, EC 2.6.99.2). Catalysed by pyridoxine 5-phosphate synthase: FEZ18_04045.
  Pyridoxine phosphate => Pyridoxal phosphate. Pyridoxine phosphate + Oxygen <=> Hydrogen peroxide + Pyridoxal phosphate (R00278, EC 1.4.3.5). Catalysed by pyridoxamine 5'-phosphate oxidase: pdxH (FEZ18_12605).
  Pimeloyl-[acyl-carrier protein] => 8-Amino-7-oxononanoate. Pimeloyl-[acyl-carrier protein] + L-Alanine <=> 8-Amino-7-oxononanoate + Acyl-carrier protein + CO2 (R10124, EC 2.3.1.47). Catalysed by 8-amino-7-oxononanoate synthase: FEZ18_07250.
  Pimeloyl-CoA => 8-Amino-7-oxononanoate. Pimeloyl-CoA + L-Alanine <=> 8-Amino-7-oxononanoate + CoA + CO2 (R03210, EC 2.3.1.47). Catalysed by 8-amino-7-oxononanoate synthase: FEZ18_07250.
  3-Aminopropanal => beta-Alanine. 3-Aminopropanal + NAD+ + H2O <=> beta-Alanine + NADH + H+ (R00904, EC 1.2.1.3). Catalysed by aldehyde dehydrogenase (NAD+): FEZ18_07055.
  Chorismate => 4-Amino-4-deoxychorismate. Chorismate + L-Glutamine <=> 4-Amino-4-deoxychorismate + L-Glutamate (R01716, EC 2.6.1.85). Catalysed by para-aminobenzoate synthetase component I: FEZ18_01505.
  Heme => Heme O. Heme + H2O + trans,trans-Farnesyl diphosphate <=> Heme O + Diphosphate (R07411, EC 2.5.1.141). Catalysed by heme o synthase: cyoE (FEZ18_04190).
  Heme O => Heme A. Heme O + H2O + 2 Acceptor <=> Heme A + 2 Reduced acceptor (R07412, EC 1.17.99.9). Catalysed by heme a synthase: FEZ18_13685.
  GTP => 7,8-Dihydroneopterin 3'-triphosphate. GTP + H2O <=> 7,8-Dihydroneopterin 3'-triphosphate + Formate (R00424, EC 3.5.4.16). Catalysed by GTP cyclohydrolase IA: folE (FEZ18_08925).
  7,8-Dihydroneopterin 3'-triphosphate => 6-Pyruvoyltetrahydropterin. 7,8-Dihydroneopterin 3'-triphosphate <=> 6-Pyruvoyltetrahydropterin + Triphosphate (R04286, EC 4.2.3.12). Catalysed by 6-pyruvoyltetrahydropterin/6-carboxytetrahydropterin synthase: FEZ18_06570, FEZ18_09555.
  NAD+ => NADP+. ATP + NAD+ <=> ADP + NADP+ (R00104, EC 2.7.1.23). Catalysed by NAD+ kinase: FEZ18_04055.
  Dihydrofolate <=> Folate. Dihydrofolate + NAD+ <=> Folate + NADH + H+ (R02235, EC 1.5.1.3). Catalysed by dihydrofolate reductase: FEZ18_09775.
  Folate => Tetrahydrofolate. Tetrahydrofolate + 2 NAD+ <=> Folate + 2 NADH + 2 H+ (R00937, EC 1.5.1.3). Catalysed by dihydrofolate reductase: FEZ18_09775.
  Tetrahydrofolate <=> THF-L-glutamate. ATP + Tetrahydrofolate + L-Glutamate <=> ADP + Orthophosphate + THF-L-glutamate (R00942, EC 6.3.2.17). Catalysed by dihydrofolate synthase / folylpolyglutamate synthase: FEZ18_04495.
  Folate => Tetrahydrofolate. Tetrahydrofolate + 2 NADP+ <=> Folate + 2 NADPH + 2 H+ (R00940, EC 1.5.1.3). Catalysed by dihydrofolate reductase: FEZ18_09775.
  Dihydrofolate <=> Folate. Dihydrofolate + NADP+ <=> Folate + NADPH + H+ (R02236, EC 1.5.1.3). Catalysed by dihydrofolate reductase: FEZ18_09775.
  Enzyme N6-(dihydrolipoyl)lysine <=> Enzyme N6-(lipoyl)lysine. Enzyme N6-(dihydrolipoyl)lysine + NAD+ <=> Enzyme N6-(lipoyl)lysine + NADH + H+ (R07618, EC 1.8.1.4). Catalysed by dihydrolipoyl dehydrogenase: lpdA (FEZ18_11820), lpdA (FEZ18_12070).
  L-Methionine => S-Adenosyl-L-methionine. Orthophosphate + Diphosphate + S-Adenosyl-L-methionine <=> ATP + L-Methionine + H2O (R00177, EC 2.5.1.6). Catalysed by S-adenosylmethionine synthetase: FEZ18_09850.
  Cob(I)alamin => Cobamide coenzyme. ATP + Cob(I)alamin <=> Triphosphate + Cobamide coenzyme (R01492, EC 2.5.1.17). Catalysed by cob(I)alamin adenosyltransferase: FEZ18_11040.
  Retinol <=> Retinal. Retinol + NAD+ <=> Retinal + NADH + H+ (R02124, EC 1.1.1.105). Catalysed by all-trans-retinol dehydrogenase (NAD+): FEZ18_07050.
  3-(4-Hydroxyphenyl)pyruvate => Homogentisate. 3-(4-Hydroxyphenyl)pyruvate + Oxygen <=> Homogentisate + CO2 (R02521, EC 1.13.11.27). Catalysed by 4-hydroxyphenylpyruvate dioxygenase: hppD (FEZ18_07735).
  L-Cysteine => [Enzyme]-S-sulfanylcysteine. [Enzyme]-cysteine + L-Cysteine <=> [Enzyme]-S-sulfanylcysteine + L-Alanine (R07460, EC 2.8.1.7). Catalysed by cysteine desulfurase: FEZ18_12025.
  7,8-Dihydrobiopterin => Tetrahydrobiopterin. Tetrahydrobiopterin + NADP+ <=> 7,8-Dihydrobiopterin + NADPH + H+ (R11765, EC 1.5.1.3). Catalysed by dihydrofolate reductase: FEZ18_09775.
  THF-polyglutamate <=> THF-polyglutamate. ATP + THF-polyglutamate(n) + L-Glutamate <=> ADP + Orthophosphate + THF-polyglutamate(n+1) (R04241, EC 6.3.2.17). Catalysed by dihydrofolate synthase / folylpolyglutamate synthase: FEZ18_04495.

The pathway described above: Biosynthesis of cofactors - Oceanihabitans sp. IOP_32
KEGG pathway oci01240
Class: Pathway map

Modules complete in this genome
  Adenine ribonucleotide biosynthesis, IMP => ADP,ATP (M00049)
  Pyrimidine ribonucleotide biosynthesis, UMP => UDP/UTP,CDP/CTP (M00052)
  C1-unit interconversion, prokaryotes (M00140)
  NAD biosynthesis, aspartate => quinolinate => NAD (M00115)
  Coenzyme A biosynthesis, pantothenate => CoA (M00120)
  Heme biosynthesis, plants and bacteria, glutamate => heme (M00121)
  Lipoic acid biosynthesis, plants and bacteria, octanoyl-ACP => dihydrolipoyl-E2/H (M00881)
